universal_model (complicatedZ/CGP): Hyaluronan metabolism
Organism: an organism or community that the file does not name
3 reactions.

1. beta-glucuronidase, hyaluronan degradation, periplasmatic
   Water + hyaluronan -> D-glucuronate + hyaluronan degradation product 1  (periplasm)

2. beta-N-acetylhexosaminidase, hyaluronan degradation, periplasmatic
   Water + hyaluronan degradation product 1 -> N-acetyl-D-glucosamine + hyaluronan biosynthesis, precursor 1  (periplasm)

3. beta-glucuronidase, hyaluronan degradation, periplasmatic
   2 Water + hyaluronan biosynthesis, precursor 1 -> N-acetyl-D-glucosamine + D-glucuronate  (periplasm)